Pentose phosphate pathway in Ligilactobacillus salivarius
Subsystem of Lactobacillus salivarius strain L28 (Tjmoutinho/Lactobacillus), a genome-scale metabolic model of Ligilactobacillus salivarius. It holds 13 reactions and 16 genes.
The model file names no subsystems; reactions are grouped by the subsystem or pathway that their identifiers have in BiGG, VMH, KEGG or MetaCyc, so a group may be only a fragment of its pathway.

- ATP + D-Ribose <=> ADP + H+ + ribose-5-phosphate in the cytosol. ATP:D-ribose 5-phosphotransferase (EC 2.7.1.15), encoded by 1624__SBML_DOTRSBML_DOT__peg_._858.
- ATP + ribose-5-phosphate <=> AMP + H+ + PRPP in the cytosol. ATP:D-ribose-5-phosphate diphosphotransferase (EC 2.7.6.1), encoded by 1624__SBML_DOTRSBML_DOT__peg_._1891 or 1624__SBML_DOTRSBML_DOT__peg_._193.
- Glyceraldehyde3-phosphate + Sedoheptulose7-phosphate <=> ribose-5-phosphate + D-Xylulose5-phosphate in the cytosol. Sedoheptulose-7-phosphate:D-glyceraldehyde-3-phosphate glycolaldehyde transferase (EC 2.2.1.1), encoded by 1624__SBML_DOTRSBML_DOT__peg_._459.
- Ribose 1-phosphate <=> ribose-5-phosphate in the cytosol. D-Ribose 1,5-phosphomutase (EC 5.4.2.2, 5.4.2.7), encoded by 1624__SBML_DOTRSBML_DOT__peg_._1848.
- D-Ribulose5-phosphate <=> D-Xylulose5-phosphate in the cytosol. D-Ribulose-5-phosphate 3-epimerase (EC 5.1.3.1), encoded by 1624__SBML_DOTRSBML_DOT__peg_._342 or 1624__SBML_DOTRSBML_DOT__peg_._983.
- Phosphate + D-Xylulose5-phosphate => H2O + Glyceraldehyde3-phosphate + Acetylphosphate in the cytosol. D-Xylulose 5-phosphate D-glyceraldehyde-3-phosphate-lyase (adding phosphate; acetyl-phosphate-forming) (EC 4.1.2.22, 4.1.2.9), encoded by 1624__SBML_DOTRSBML_DOT__peg_._1072 or 1624__SBML_DOTRSBML_DOT__peg_._451.
- Glyceraldehyde3-phosphate + Sedoheptulose7-phosphate <=> D-fructose-6-phosphate + D-Erythrose4-phosphate in the cytosol. sedoheptulose-7-phosphate:D-glyceraldehyde-3-phosphate glyceronetransferase (EC 2.2.1.2), encoded by 1624__SBML_DOTRSBML_DOT__peg_._411 or 1624__SBML_DOTRSBML_DOT__peg_._458.
- ATP + 2-keto-3-deoxygluconate <=> ADP + H+ + 2-Keto-3-deoxy-6-phosphogluconate in the cytosol. ATP:2-dehydro-3-deoxy-D-gluconate 6-phosphotransferase (EC 2.7.1.178, 2.7.1.45), encoded by 1624__SBML_DOTRSBML_DOT__peg_._1915.
- ATP + Glycerate <=> ADP + H+ + 2-Phospho-D-glycerate in the cytosol. ATP:(R)-glycerate 2-phosphotransferase (EC 2.7.1.-, 2.7.1.165, 2.7.1.31), encoded by 1624__SBML_DOTRSBML_DOT__peg_._50.
- ADP + H+ + deoxyribose-5-phosphate <=> ATP + Thyminose in the cytosol. Deoxyribokinase (EC 2.7.1.15), encoded by 1624__SBML_DOTRSBML_DOT__peg_._858.
- NADP + beta-D-Glucose 6-phosphate <=> NADPH + H+ + 6-phospho-D-glucono-1-5-lactone in the cytosol. beta-D-Glucose-6-phosphate:NADP+ 1-oxoreductase (EC 1.1.1.49), encoded by 1624__SBML_DOTRSBML_DOT__peg_._1683.
- H2O + 6-phospho-D-glucono-1-5-lactone => H+ + 6-Phospho-D-gluconate in the cytosol. 6-Phospho-D-glucono-1,5-lactone lactonohydrolase (EC 3.1.1.31), encoded by 1624__SBML_DOTRSBML_DOT__peg_._664.
- NADP + 6-Phospho-D-gluconate => NADPH + CO2 + D-Ribulose5-phosphate in the cytosol. 6-Phospho-D-gluconate:NADP+ 2-oxidoreductase (decarboxylating) (EC 1.1.1.351, 1.1.1.44), encoded by 1624__SBML_DOTRSBML_DOT__peg_._1248.

Genes: 1624__SBML_DOTRSBML_DOT__peg_._858, 1624__SBML_DOTRSBML_DOT__peg_._1915, 1624__SBML_DOTRSBML_DOT__peg_._342, 1624__SBML_DOTRSBML_DOT__peg_._983, 1624__SBML_DOTRSBML_DOT__peg_._50, 1624__SBML_DOTRSBML_DOT__peg_._664, 1624__SBML_DOTRSBML_DOT__peg_._411, 1624__SBML_DOTRSBML_DOT__peg_._458, 1624__SBML_DOTRSBML_DOT__peg_._1891, 1624__SBML_DOTRSBML_DOT__peg_._193, 1624__SBML_DOTRSBML_DOT__peg_._1248, 1624__SBML_DOTRSBML_DOT__peg_._1072, 1624__SBML_DOTRSBML_DOT__peg_._451, 1624__SBML_DOTRSBML_DOT__peg_._459, 1624__SBML_DOTRSBML_DOT__peg_._1683, 1624__SBML_DOTRSBML_DOT__peg_._1848